One subsystem of AGORA2 Escherichia coli KTE76, a genome-scale metabolic model of Escherichia coli KTE76, version 2.01: 15 reactions and 30 genes.

1. ADP:alpha-D-aldose-1-phosphate adenylyltransferase
   ADP + beta-L-Aldose 1-phosphate <=> ADP-aldose + hydrogenphosphate  (cytosol)
   Genes: WP_001551550.1

2. Amide hydrolase
   Amide + Water <=> R total + Ammonium  (cytosol)
   Genes: WP_001550389.1 or A1UO_RS03990

3. cyclic 2,3-diphosphoglycerate synthase
   2,3-bisphosphonato-D-glycerate(5-) + ATP + proton <=> ADP + Cyclic 2,3-bisphospho-D-glycerate + hydrogenphosphate  (cytosol)
   Genes: WP_001219242.1 or A1UO_RS10825

4. D-Glyceraldehyde 3-phosphate phosphatase
   L-arginine + Glyceraldehyde 3-phosphate <=> proton + L-N2-(2-Carboxyethyl)arginine + hydrogenphosphate  (cytosol)
   Genes: WP_000357259.1 or A1UO_RS07925

5. Carboxylic Acid Dissociation, EC 4.2.1.1
   Carbon dioxide + Water <=> proton + Bicarbonate  (cytosol)
   Genes: A1UO_RS23010 or WP_000658642.1 or A1UO_RS00390 or WP_000651599.1
   MetaNetX MNXR2856

6. Peptidylproline Cis-Trans-Isomerase, EC 5.2.1.8
   Peptidylproline-(Omega=0) <=> Peptidylproline-(Omega=180)  (cytosol)
   Genes: WP_000861334.1
   Rhea 16240; KEGG R04273

7. Aminoacyl-tRNA Aminoacylhydrolase, EC 3.1.1.29
   N-Substituted-Aminoacyl-tRNA + Water => N-Substituted-Amino-Acid + tRNA  (cytosol)
   Genes: A1UO_RS04760
   Rhea 54451; KEGG R04238

8. alcohol:NAD+ oxidoreductase
   2-Hydroxymethylnaphthalene + Nicotinamide adenine dinucleotide <=> 2-Naphthaldehyde + proton + Nicotinamide adenine dinucleotide - reduced  (cytosol)
   Genes: A1UO_RS18215 or WP_001519241.1 or A1UO_RS05980 or A1UO_RS23070 or A1UO_RS16935 or WP_001058802.1 or WP_000645196.1 or WP_001362455.1 or WP_000135343.1 or A1UO_RS02095

9. alcohol:NAD+ oxidoreductase
   1-Hydroxymethylnaphthalene + Nicotinamide adenine dinucleotide <=> 1-Naphthaldehyde + proton + Nicotinamide adenine dinucleotide - reduced  (cytosol)
   Genes: A1UO_RS16935 or WP_001058802.1 or WP_000645196.1 or A1UO_RS02095 or WP_000135343.1 or WP_001362455.1 or A1UO_RS18215 or WP_001519241.1 or A1UO_RS23070 or A1UO_RS05980

10. Orthophosphoric-monoester phosphohydrolase (alkaline optimum)
   Water + Phosphate monoester <=> proton + alcohol + hydrogenphosphate  (cytosol)
   Genes: WP_000114258.1

11. NAD+:peptide-diphthamide N-(ADP-D-ribosyl)transferase
   Nicotinamide adenine dinucleotide + Peptide diphthamide <=> proton + Nicotinamide + Peptide N-(ADP-D-ribosyl)diphthamide  (cytosol)
   Genes: WP_000477829.1 or A1UO_RS01125

12. primary_alcohol:NAD+ oxidoreductase
   Primary alcohol + Nicotinamide adenine dinucleotide <=> Aldehyde + proton + Nicotinamide adenine dinucleotide - reduced  (cytosol)
   Genes: A1UO_RS18215 or WP_001519241.1 or A1UO_RS05980 or A1UO_RS23070 or WP_000645196.1 or WP_000135343.1 or WP_001362455.1 or A1UO_RS02095 or A1UO_RS16935 or WP_001058802.1

13. [Acetyl-CoA carboxylase] phosphate phosphohydrolase
   [Acetyl-CoA carboxylase] phosphate + Water <=> [Acetyl-CoA carboxylase] + proton + hydrogenphosphate  (cytosol)
   Genes: WP_000482901.1

14. Peroxidase (Multiple Substrates), EC 1.11.1.21, 1.11.1.6, 1.11.1.7
   Hydrogen peroxide + methanol => formaldehyde + 2 Water  (cytosol)
   Genes: (A1UO_RS04060 or A1UO_RS15810) or (WP_001522834.1 or A1UO_RS04060)
   Rhea 30694; KEGG R00602; MetaNetX MNXR103159

15. Secondary_alcohol:NAD+ oxidoreductase
   Secondary alcohol + Nicotinamide adenine dinucleotide <=> proton + Ketone + Nicotinamide adenine dinucleotide - reduced  (cytosol)
   Genes: A1UO_RS23070 or WP_001519241.1 or A1UO_RS05980 or A1UO_RS18215 or WP_001058802.1 or A1UO_RS16935 or WP_000645196.1 or A1UO_RS02095 or WP_000135343.1 or WP_001362455.1

Subsystem: Miscellaneous